Histidine metabolism in an organism or community that the file does not name
Subsystem of SRR9275422.asm1 (Gibbons-Lab/2021_microbiome_course_data), a genome-scale metabolic model of an organism or community that the file does not name. It holds 13 reactions and 11 genes.
The model file names no subsystems; reactions are grouped by the subsystem or pathway that their identifiers have in BiGG, VMH, KEGG or MetaCyc, so a group may be only a fragment of its pathway.

- ATP + Alpha-D-Ribose 5-phosphate <=> AMP + H+ + 5-Phospho-alpha-D-ribose 1-diphosphate in the cytosol. Phosphoribosylpyrophosphate synthetase (EC 2.7.6.1), encoded by k141_13_23 or k141_23_2. MetaNetX MNXR103215.
- ATP + 5-Phospho-alpha-D-ribose 1-diphosphate => Diphosphate + 1-(5-Phosphoribosyl)-ATP in the cytosol. ATP phosphoribosyltransferase (EC 2.4.2.17), encoded by k141_8_98. Rhea 18473, 18474; KEGG R01071; MetaNetX MNXR96132.
- H2O + 1-(5-Phosphoribosyl)-ATP => H+ + Diphosphate + 1-(5-Phosphoribosyl)-AMP in the cytosol. Phosphoribosyl-ATP pyrophosphatase (EC 3.6.1.31), encoded by k141_28_230 or k141_8_105 or k141_8_99. Rhea 22828, 22829; KEGG R04035; MetaNetX MNXR103155.
- H2O + 1-(5-Phosphoribosyl)-AMP => 1-(5-Phosphoribosyl)-5-[(5-phosphoribosylamino)methylideneamino]imidazole-4-carboxamide in the cytosol. Phosphoribosyl-AMP cyclohydrolase (EC 3.5.4.19), encoded by k141_28_230 or k141_8_105. Rhea 20049, 20050; KEGG R04037; MetaNetX MNXR103154.
- 1-(5-Phosphoribosyl)-5-[(5-phosphoribosylamino)methylideneamino]imidazole-4-carboxamide <=> 5-[(5-phospho-1-deoxyribulos-1-ylamino)methylideneamino]-1-(5-phosphoribosyl)imidazole-4-carboxamide in the cytosol. 1-(5-phosphoribosyl)-5-[(5-phosphoribosylamino)methylideneamino)imidazole-4-carboxamide isomerase (EC 5.3.1.16), encoded by k141_28_225 or k141_8_106. Rhea 15469, 15470; KEGG R04640; MetaNetX MNXR103169.
- L-Glutamine + 5-[(5-phospho-1-deoxyribulos-1-ylamino)methylideneamino]-1-(5-phosphoribosyl)imidazole-4-carboxamide => 5-Amino-1-(5-Phospho-D-ribosyl)imidazole-4-carboxamide + D-erythro-1-(Imidazol-4-yl)glycerol 3-phosphate + L-Glutamate + H+ in the cytosol. Imidazole-glycerol-3-phosphate synthase (EC 2.4.2.-, 4.1.3.-), encoded by k141_8_106 or (k141_28_226 and k141_8_106). Rhea 24793, 24794; KEGG R04558; MetaNetX MNXR100811.
- D-erythro-1-(Imidazol-4-yl)glycerol 3-phosphate => H2O + 3-(Imidazol-4-yl)-2-oxopropyl phosphate in the cytosol. Imidazoleglycerol-phosphate dehydratase (EC 4.2.1.19), encoded by k141_28_228. Rhea 11040, 11041; KEGG R03457; MetaNetX MNXR100813.
- L-Glutamate + 3-(Imidazol-4-yl)-2-oxopropyl phosphate => 2-Oxoglutarate + L-Histidinol phosphate in the cytosol. Histidinol-phosphate transaminase (EC 2.6.1.9), encoded by k141_28_229. Rhea 23744, 23745; KEGG R03243; MetaNetX MNXR95852.
- H2O + L-Histidinol phosphate => L-Histidinol + Phosphate in the cytosol. Histidinol-phosphatase (EC 3.1.3.15), encoded by k141_28_228. Rhea 14465, 14466; KEGG R03013; MetaNetX MNXR100642.
- H2O + L-Histidinol + 2 NAD+ => 3 H+ + L-Histidine + 2 NADH in the cytosol. Histidinol dehydrogenase, cytosol (EC 1.1.1.23), encoded by k141_28_230. Rhea 20641, 20642; KEGG R01158; MetaNetX MNXR100587.
- H2O + L-Histidinol + 2 NAD+ => 3 H+ + L-Histidine + 2 NADH in the cytosol. Histidinol dehydrogenase (EC 1.1.1.23), encoded by k141_28_230. Rhea 20641, 20642; KEGG R01158; MetaNetX MNXR100587.
- L-Histidinol + NAD+ <=> H+ + L-histidinal + NADH in the cytosol. Histidinol dehydrogenase step (Histidinal forming), encoded by k141_28_230.
- H2O + L-histidinal + NAD+ => 2 H+ + L-Histidine + NADH in the cytosol. Histidinol dehydrogenase (histidine forming), encoded by k141_28_230.

Genes: k141_8_98, k141_28_230, k141_28_228, k141_28_229, k141_8_106, k141_28_226, k141_8_105, k141_8_99, k141_28_225, k141_13_23, k141_23_2